One subsystem of R_gnavus (DriesClose/Validation-PaRMMoSaHN), a genome-scale metabolic model of an organism or community that the file does not name: 5 reactions and 3 genes.

1. L-serine ammonia-lyase, EC 4.3.1.19, 4.2.1.16
   L-Serine => Pyruvate + NH3  (cytosol)
   Genes: BPNJPA_06805 and BPNJPA_06810

2. L-Serine hydro-lyase (deaminating), EC 4.3.1.17, 4.2.1.13
   L-Serine <=> H2O + Dehydroalanine  (cytosol)
   Genes: BPNJPA_06805 and BPNJPA_06810

3. 2-Aminoacrylate aminohydrolase, EC 4.3.1.17, 4.2.1.13
   H2O + Dehydroalanine => Pyruvate + NH3  (cytosol)
   Genes: BPNJPA_06805 and BPNJPA_06810

4. 5,10-Methylenetetrahydrofolate:glycine hydroxymethyltransferase, EC 2.1.2.1
   H2O + Glycine + 5-10-Methylenetetrahydrofolate <=> L-Serine + Tetrahydrofolate  (cytosol)
   Genes: BPNJPA_09580

5. 5,10-methylenetetrahydromethanopterin:glycine hydroxymethyltransferase, EC 2.1.2.1
   L-Serine + H4MPT => H2O + Glycine + 5,10-Methylenetetrahydromethanopterin  (cytosol)
   Genes: BPNJPA_09580 Closed in the default model.

Subsystem: glycine betaine degradation III